One subsystem of Pseudomonas_SEED_model (SystemsBioinformatics/pub-data), a genome-scale metabolic model of Pseudomonas putida KT2440: 9 reactions and 25 genes.
The model file names no subsystems; reactions are grouped by the subsystem or pathway that their identifiers have in BiGG, VMH, KEGG or MetaCyc, so a group may be only a fragment of its pathway.

1. R03158, EC 3.1.2.4
   2 H+ + CoA + Hydracrylic acid ⇌ H2O + 3-Hydroxypropanoyl-CoA  (cytosol_0)
   Genes: PP_3491 or PP_1412
   Note: PROTEIN_ASSOCIATION:(PP_3491 or PP_1412)

2. 3 Hydroxypropionyl CoA hydro lyase, EC 4.2.1.116, 4.2.1.17
   3-Hydroxypropanoyl-CoA ⇌ H2O + Acrylyl-CoA  (cytosol_0)
   Genes: (PP_2136 or PP_3732 or PP_2047) or PP_1010
   Note: PROTEIN_ASSOCIATION:((PP_2136 or PP_3732 or PP_2047) or PP_1010)

3. beta alanyl CoA ammonia lyase acryloyl CoA forming, EC 4.3.1.6
   beta-Alanyl-CoA ⇌ NH3 + Acrylyl-CoA  (cytosol_0)
   Genes: PP_0730 or PP_0184
   Note: PROTEIN_ASSOCIATION:(PP_0730 or PP_0184)

4. 3 hydroxypropanoate NAD plus oxidoreductase, EC 1.1.1.59
   NAD + Hydracrylic acid ⇌ H+ + NADH + 3-Oxopropanoate  (cytosol_0)
   Genes: PP_0488
   Note: PROTEIN_ASSOCIATION:PP_0488

5. 3 Oxopropanoate NAD plus oxidoreductase decarboxylating CoA acetylating, EC 1.2.1.18, 1.2.1.27
   CoA + NAD + 3-Oxopropanoate ⇌ Acetyl-CoA + NADH + CO2  (cytosol_0)
   Genes: PP_4667
   Note: PROTEIN_ASSOCIATION:PP_4667

6. L Alanine 3 oxopropanoate aminotransferase, EC 2.6.1.18
   3-Oxopropanoate + L-Alanine ⇌ Pyruvate + beta-Alanine  (cytosol_0)
   Genes: PP_2588 or PP_2180 or PP_5182 or PP_0596
   Note: PROTEIN_ASSOCIATION:(PP_2588 or PP_2180 or PP_5182 or PP_0596)

7. 3 aminopropanal NAD plus oxidoreductase, EC 1.2.1.-, 1.2.1.19, 1.2.1.3
   2 H+ + NADH + beta-Alanine ⇌ H2O + NAD + 3-Aminopropanal  (cytosol_0)
   Genes: PP_5278 or PP_5120 or PP_3463 or PP_3646 or PP_2680 or PP_2487 or PP_2589 or PP_1948 or PP_0545
   Note: PROTEIN_ASSOCIATION:(PP_5278 or PP_5120 or PP_3463 or PP_3646 or PP_2680 or PP_2487 or PP_2589 or PP_1948 or PP_0545)

8. primary amine oxidase, EC 1.4.3.21, 1.4.3.22, 1.4.3.6
   H2O + O2 + 1,3-Propanediamine ⇌ NH3 + H2O2 + 3-Aminopropanal  (cytosol_0)
   Genes: PP_4155
   Note: PROTEIN_ASSOCIATION:PP_4155

9. Pantoate beta alanine ligase AMP forming, EC 6.3.2.1
   ATP + beta-Alanine + Pantoate → PPi + 2 H+ + AMP + PAN  (cytosol_0)
   Genes: PP_4700
   Note: PROTEIN_ASSOCIATION:PP_4700

Genes: PP_4667, PP_3491, PP_1412, PP_2588, PP_2180, PP_5182, PP_0596, PP_2136, PP_3732, PP_2047, PP_1010, PP_0730, PP_0184, PP_0488, PP_5278, PP_5120, PP_3463, PP_3646, PP_2680, PP_2487, PP_2589, PP_1948, PP_0545, PP_4155, PP_4700

Subsystem: beta-Alanine metabolism